Path2Models BMID000000142477: genome-scale metabolic model of Sulfolobus islandicus (strain REY15A)
Generated automatically from KEGG and MetaCyc with the SuBliMinaL Toolbox for the Path2Models project (PMID 24180668). The file also holds 752 placeholder transport steps without genes, one for each metabolite, which are not listed.

The model has 606 reactions, 1447 metabolites and 436 genes. Metabolites by compartment: intracellular 708, extracellular 706, biomass 33.
The model assigns no subsystems; reactions are grouped by the KEGG pathway of their KEGG reaction, so a group may be only a fragment of its pathway. Arrows are two-way because the pipeline did not curate directions.

Subsystems (reactions, genes):
- Purine metabolism: 54, 58
- Pyrimidine metabolism: 35, 45
- Arginine and proline metabolism: 35, 26
- Porphyrin and chlorophyll metabolism: 30, 23
- Glycolysis / Gluconeogenesis: 29, 42
- Phenylalanine, tyrosine and tryptophan biosynthesis: 29, 20
- Pyruvate metabolism: 26, 49
- Citrate cycle (TCA cycle): 25, 33
- Carbon fixation pathways in prokaryotes: 24, 54
- Cysteine and methionine metabolism: 22, 17
- Alanine, aspartate and glutamate metabolism: 21, 21
- Aminoacyl-tRNA biosynthesis: 21, 25
- Methane metabolism: 20, 44
- Glycine, serine and threonine metabolism: 20, 24
- Glyoxylate and dicarboxylate metabolism: 20, 24
- Pentose phosphate pathway: 19, 15
- Carbon fixation in photosynthetic organisms: 17, 13
- Valine, leucine and isoleucine biosynthesis: 17, 12
- Propanoate metabolism: 16, 32
- Butanoate metabolism: 14, 35
- Reactions with no subsystem: 14, 38
- Nitrogen metabolism: 14, 11
- Nicotinate and nicotinamide metabolism: 14, 8
- Starch and sucrose metabolism: 13, 12
- Amino sugar and nucleotide sugar metabolism: 13, 8
- Lysine biosynthesis: 13, 14
- Terpenoid backbone biosynthesis: 12, 14
- One carbon pool by folate: 11, 9
- Fructose and mannose metabolism: 10, 6
- Riboflavin metabolism: 10, 8
- Valine, leucine and isoleucine degradation: 9, 28
- Fatty acid biosynthesis: 9, 6
- Ubiquinone and other terpenoid-quinone biosynthesis: 9, 8
- Pantothenate and CoA biosynthesis: 9, 9
- Histidine metabolism: 9, 10
- Folate biosynthesis: 9, 7
- Sulfur metabolism: 8, 5
- Cyanoamino acid metabolism: 8, 4
- Inositol phosphate metabolism: 7, 5
- Glutathione metabolism: 7, 3
- Tyrosine metabolism: 7, 6
- Phenylalanine metabolism: 7, 7
- Streptomycin biosynthesis: 7, 10
- Thiamine metabolism: 7, 6
- Fatty acid degradation: 6, 11
- Chlorocyclohexane and chlorobenzene degradation: 6, 1
- C5-Branched dibasic acid metabolism: 5, 8
- beta-Alanine metabolism: 5, 4
- Selenocompound metabolism: 5, 7
- Toluene degradation: 5, 6
- Biotin metabolism: 5, 7
- Galactose metabolism: 4, 4
- Lysine degradation: 4, 10
- Benzoate degradation: 4, 10
- Tryptophan metabolism: 4, 10
- Styrene degradation: 4, 4
- Polyketide sugar unit biosynthesis: 4, 6
- Lipoic acid metabolism: 4, 4
- Biosynthesis of unsaturated fatty acids: 3, 6
- Taurine and hypotaurine metabolism: 3, 5
- D-Glutamine and D-glutamate metabolism: 3, 6
- Aminobenzoate degradation: 3, 3
- N-Glycan biosynthesis: 3, 3
- Fatty acid elongation: 2, 7
- Synthesis and degradation of ketone bodies: 2, 7
- Novobiocin biosynthesis: 2, 4
- Isoquinoline alkaloid biosynthesis: 2, 3
- Tropane, piperidine and pyridine alkaloid biosynthesis: 2, 3
- Fluorobenzoate degradation: 2, 1
- Glycerophospholipid metabolism: 2, 3
- Chloroalkane and chloroalkene degradation: 2, 1
- Naphthalene degradation: 2, 1
- Vitamin B6 metabolism: 2, 4
- Retinol metabolism: 2, 1
- Glycerolipid metabolism: 2, 1
- Pentose and glucuronate interconversions: 1, 1
- Caprolactam degradation: 1, 2
- Benzoxazinoid biosynthesis: 1, 1
- Biosynthesis of vancomycin group antibiotics: 1, 1
- Nitrotoluene degradation: 1, 13
- Arachidonic acid metabolism: 1, 1
- Various types of N-glycan biosynthesis: 1, 1
- Glycosaminoglycan degradation: 1, 1
- Phenylpropanoid biosynthesis: 1, 1
- Penicillin and cephalosporin biosynthesis: 1, 1
- Biosynthesis of ansamycins: 1, 2

Biomass reaction BIOMASS_REACTION: glycine + L-tyrosine zwitterion + L-aspartate(1-) + L-lysinium(1+) + L-threonine zwitterion + L-isoleucine zwitterion + L-leucine zwitterion + L-valine zwitterion + L-argininium(1+) + L-asparagine zwitterion + glutamate(1-) + L-glutamine zwitterion + L-proline + L-histidine zwitterion + L-alanine zwitterion + L-serine + L-cysteine zwitterion + L-methionine zwitterion + L-phenylalanine + L-tryptophan zwitterion + AMP + GMP(3-) + CMP + UMP(2-) + dAMP + dGMP(2-) + dCMP(2-) + dTMP + glycogen + ATP => ADP + phosphate + biomass